Oxidative Phosphorylation in an organism or community that the file does not name
Subsystem of gapfilled (petemeng/metagenomics-best-practices), a genome-scale metabolic model of an organism or community that the file does not name. It holds 5 reactions and 1 gene.
The model file names no subsystems; reactions are grouped by the subsystem or pathway that their identifiers have in BiGG, VMH, KEGG or MetaCyc, so a group may be only a fragment of its pathway.

1. ATP synthase (four protons for one ATP) (periplasm) (ATPS4rpp), EC 3.6.3.14
   ADP [cytosol] + 4 H+ [periplasm] + Phosphate [cytosol] <-> ATP [cytosol] + H2O [cytosol] + 3 H+ [cytosol]
   MetaNetX MNXR96136

2. Thioredoxin reductase (NADPH) (TRDR), EC 1.6.4.5, 1.8.1.9
   H+ + NADPH + Oxidized thioredoxin -> NADP+ + Reduced thioredoxin  (cytosol)
   Genes: SGB_018__k141_12833_2
   KEGG R02016; MetaNetX MNXR104766

3. Pyruvate oxidase (POX)
   H2O + Pyruvate + Ubiquinone-8 <-> Acetate + CO2 + Ubiquinol-8  (cytosol)
   Rhea 29167, 29168; MetaNetX MNXR103067

4. Cytochrome oxidase bd (menaquinol-8: 2 protons) (periplasm) (CYTBD2pp)
   2 H+ [cytosol] + Menaquinol 8 [cytosol] + 0.5 O2 [cytosol] -> H2O [cytosol] + 2 H+ [periplasm] + Menaquinone 8 [cytosol]
   MetaNetX MNXR97032

5. NADH dehydrogenase (menaquinone-8 & 3 protons) (periplasm) (NADH17pp), EC 1.6.5.3
   4 H+ [cytosol] + Menaquinone 8 [cytosol] + NADH [cytosol] -> 3 H+ [periplasm] + Menaquinol 8 [cytosol] + NAD+ [cytosol]
   MetaNetX MNXR101865